One subsystem of C_beijerinckii_791 (DriesClose/Validation-PaRMMoSaHN), a genome-scale metabolic model of an organism or community that the file does not name: 3 reactions and 1 gene.

1. ATP:D-fructose 6-phosphotransferase, EC 2.7.1.4
   ATP + D-Fructose → H+ + ADP + D-fructose-6-phosphate  (cytosol)
   Genes: HFBJIN_19815

2. ATP:D-fructose 6-phosphotransferase, EC 2.7.1.4
   ATP + D-Fructose → H+ + ADP + 6-O-phosphonato-beta-D-fructofuranose  (cytosol)
   Genes: HFBJIN_19815

3. ATP:D-fructose 6-phosphotransferase, EC 2.7.1.4
   ATP + FRUCTOSE → H+ + ADP + 6-O-phosphonato-beta-D-fructofuranose  (cytosol)
   Genes: HFBJIN_19815

Subsystem: sucrose degradation I (sucrose phosphotransferase)